Secondary transporters in an organism or community that the file does not name
Subsystem of YH_bin_26_pep (JianfengLiu1/Biohydrogen_GEMs_iMeta), a genome-scale metabolic model of an organism or community that the file does not name. It holds 4 reactions and 3 genes.
The model file names no subsystems; reactions are grouped by the subsystem or pathway that their identifiers have in BiGG, VMH, KEGG or MetaCyc, so a group may be only a fragment of its pathway.

- Calcium [cytosol] + Sodium [extracellular space] ⇌ Calcium [extracellular space] + Sodium [cytosol]. CAt6, no gene assigned.
- 2-Dehydro-3-deoxy-D-gluconate [extracellular space] + H+ [extracellular space] → 2-Dehydro-3-deoxy-D-gluconate [cytosol] + H+ [cytosol]. 2-dehydro-3-deoxy-D-gluconate transport via proton symport, reversible, no gene assigned.
- H+ [extracellular space] + Sodium [extracellular space] → H+ [cytosol] + Sodium [cytosol]. NAt6, encoded by YH_bin_26_GM000947 or YH_bin_26_GM001542.
- H+ [extracellular space] + D-Sorbitol [extracellular space] → H+ [cytosol] + D-Sorbitol [cytosol]. D sorbitol transport in via proton symport, encoded by YH_bin_26_GM000319.

Genes: YH_bin_26_GM000947, YH_bin_26_GM001542, YH_bin_26_GM000319